KBase model GCF_000144605.1: Glyoxylate and dicarboxylate metabolism
Organism: Brevundimonas subvibrioides ATCC 15264
12 reactions and 11 genes.
The model file names no subsystems; reactions are grouped by the subsystem or pathway that their identifiers have in BiGG, VMH, KEGG or MetaCyc, so a group may be only a fragment of its pathway.

- NAD + Glycerate ⇌ NADH + H+ + Tartronate semialdehyde in the cytosol. (R)-Glycerate:NAD+ oxidoreductase (EC 1.1.1.60), encoded by BRESU_RS09270. KEGG R01745.
- NADP + Glycerate ⇌ NADPH + H+ + Tartronate semialdehyde in the cytosol. (R)-Glycerate:NADP+ oxidoreductase (EC 1.1.1.60), encoded by BRESU_RS09270. KEGG R01747.
- Isocitrate ⇌ Succinate + Glyoxalate in the cytosol. isocitrate glyoxylate-lyase (succinate-forming) (EC 4.1.3.1), encoded by BRESU_RS08380. KEGG R00479.
- NADP + Glycolate ⇌ NADPH + Glyoxalate + H+ in the cytosol. Glycolate:NADP+ oxidoreductase (EC 1.1.1.26, 1.1.1.79), encoded by BRESU_RS02890. KEGG R00465.
- NAD + Glycolate ⇌ NADH + Glyoxalate + H+ in the cytosol. Glycolate:NAD+ oxidoreductase (EC 1.1.1.26, 1.1.1.29, 1.1.99.14), encoded by BRESU_RS02890. KEGG R00717.
- H2O + NAD + Glyoxalate ⇌ NADH + 2 H+ + Oxalate in the cytosol. aldehyde dehydrogenase (glyoxylate, NAD), encoded by BRESU_RS10580 and BRESU_RS09970.
- 4-Hydroxy-2-oxoglutarate ⇌ Pyruvate + Glyoxalate in the cytosol. 4-hydroxy-2-oxoglutarate glyoxylate-lyase (pyruvate-forming) (EC 4.1.3.16, 4.1.3.42), encoded by BRESU_RS04260. KEGG R00470.
- NADP + (R)-3-Hydroxybutanoyl-CoA ⇌ NADPH + H+ + Acetoacetyl-CoA in the cytosol. (R)-3-Hydroxybutanoyl-CoA:NADP+ oxidoreductase (EC 1.1.1.36), encoded by BRESU_RS04090. KEGG R01977.
- 2 H2O2 → 2 H2O + O2 in the cytosol. hydrogen-peroxide:hydrogen-peroxide oxidoreductase (EC 1.11.1.21, 1.11.1.6), encoded by BRESU_RS13820 and BRESU_RS10590. KEGG R00009.
- H2O + 10-Formyltetrahydrofolate → Formate + H+ + Tetrahydrofolate in the cytosol. 10-Formyltetrahydrofolate amidohydrolase (EC 3.5.1.10), encoded by BRESU_RS10570. KEGG R00944.
- H2O + 2-Phosphoglycolate → Phosphate + Glycolate in the cytosol. 2-Phosphoglycolate phosphohydrolase (EC 3.1.3.18), encoded by BRESU_RS07730. KEGG R01334.
- H2O + NAD + Glycolaldehyde → NADH + 2 H+ + Glycolate in the cytosol. glycolaldehyde:NAD+ oxidoreductase (EC 1.2.1.21), no gene assigned. KEGG R01333.